Citrate cycle (TCA cycle) in Sphingopyxis witflariensis
Subsystem of 173675.0 (lanl/friendlyNets), a genome-scale metabolic model of Sphingopyxis witflariensis. It holds 13 reactions and 13 genes.
The model file names no subsystems; reactions are grouped by the subsystem or pathway that their identifiers have in BiGG, VMH, KEGG or MetaCyc, so a group may be only a fragment of its pathway.

1. Pyruvate:carbon-dioxide ligase (ADP-forming), EC 6.4.1.1
   ATP + Pyruvate + H2CO3 => ADP + Phosphate + Oxaloacetate + H+  (cytosol)
   Genes: WP_088472391.1

2. (S)-malate:NAD+ oxidoreductase, EC 1.1.1.299, 1.1.1.37
   L-Malate + NAD <=> NADH + Oxaloacetate + H+  (cytosol)
   Genes: WP_088472507.1

3. acetyl-CoA:oxaloacetate C-acetyltransferase (thioester-hydrolysing), EC 2.3.3.1, 2.3.3.16, 2.3.3.3
   H2O + Acetyl-CoA + Oxaloacetate => CoA + H+ + Citrate  (cytosol)
   Genes: WP_088471295.1

4. citrate hydro-lyase (cis-aconitate-forming), EC 4.2.1.3, 4.2.1.4
   Citrate <=> H2O + cis-Aconitate  (cytosol)
   Genes: WP_088472584.1

5. isocitrate hydro-lyase (cis-aconitate-forming), EC 4.2.1.3
   Isocitrate <=> cis-Aconitate + H2O  (cytosol)
   Genes: WP_088472584.1

6. Succinate:CoA ligase (ADP-forming), EC 6.2.1.5
   ATP + CoA + Succinate => ADP + Phosphate + Succinyl-CoA  (cytosol)
   Genes: WP_088472506.1 and WP_088472892.1

7. succinyl-CoA:enzyme N6-(dihydrolipoyl)lysine S-succinyltransferase, EC 2.3.1.61
   Succinyl-CoA + Dihydrolipoamide <=> CoA + S-Succinyldihydrolipoamide  (cytosol)
   Genes: WP_088472505.1

8. 3-Carboxy-1-hydroxypropyl-ThPP:lipoamde, EC 1.2.4.2
   3-Carboxy-1-hydroxypropyl-ThPP + Lipoamide <=> S-Succinyldihydrolipoamide + TPP  (cytosol)
   Genes: WP_088472670.1

9. 2-Oxoglutarate:Thiamin diphosphate 2-oxidoreductase(decarboxylating, EC 1.2.4.2
   2-Oxoglutarate + TPP + H+ => CO2 + 3-Carboxy-1-hydroxypropyl-ThPP  (cytosol)
   Genes: WP_088472670.1

10. (S)-malate hydro-lyase (fumarate-forming), EC 4.2.1.2
   L-Malate <=> H2O + Fumarate  (cytosol)
   Genes: WP_088473803.1 or WP_088472903.1

11. Isocitrate:NADP+ oxidoreductase (decarboxylating), EC 1.1.1.42
   NADP + Isocitrate <=> NADPH + H+ + Oxalosuccinate  (cytosol)
   Genes: WP_088473262.1

12. oxalosuccinate carboxy-lyase (2-oxoglutarate-forming), EC 1.1.1.42, 4.1.1.-
   Oxalosuccinate + H+ => 2-Oxoglutarate + CO2  (cytosol)
   Genes: WP_088473262.1

13. 2-oxoglutarate:ferredoxin oxidoreductase (decarboxylating), EC 1.2.7.3
   CoA + 2-Oxoglutarate + 2 Oxidizedferredoxin => CO2 + H+ + Succinyl-CoA + 2 Reducedferredoxin  (cytosol)
   Genes: WP_088471177.1 or WP_088471176.1 or WP_088471177.1